Lactobacillus reuteri strain 1366 (Tjmoutinho/Lactobacillus): Pyrimidine metabolism
Organism: Limosilactobacillus reuteri
50 reactions and 38 genes.
The model file names no subsystems; reactions are grouped by the subsystem or pathway that their identifiers have in BiGG, VMH, KEGG or MetaCyc, so a group may be only a fragment of its pathway.

- ATP + CMP + H+ <=> ADP + CDP in the cytosol. ATP:CMP phosphotransferase (EC 2.7.4.14, 2.7.4.25), encoded by 1598_._291_._peg_._197.
- CDP + trdrd => H2O + dCDP + trdox in the cytosol. 2'-Deoxycytidine diphosphate:oxidized-thioredoxin 2'-oxidoreductase (EC 1.17.4.1), encoded by 1598_._291_._peg_._1683 and 1598_._291_._peg_._1684 and 1598_._291_._peg_._1729.
- ATP + dCDP <=> ADP + dCTP in the cytosol. ATP:dCDP phosphotransferase (EC 2.7.4.6), encoded by 1598_._291_._peg_._414.
- ATP + H+ + dCMP <=> ADP + dCDP in the cytosol. ATP:dCMP phosphotransferase (EC 2.7.4.14, 2.7.4.25), encoded by 1598_._291_._peg_._197.
- NADPH + H+ + trdox <=> NADP + trdrd in the cytosol. NADPH:oxidized-thioredoxin oxidoreductase (EC 1.6.4.5, 1.8.1.9), encoded by 1598_._291_._peg_._1247 or 1598_._291_._peg_._1875.
- CTP + trdrd => H2O + dCTP + trdox in the cytosol. 2'-Deoxyuridine 5'-triphosphate:oxydized-thioredoxin 2'-oxidoreductase (EC 1.17.4.2), encoded by 1598_._291_._peg_._1631.
- UTP + trdrd => H2O + dUTP + trdox in the cytosol. 2'-Deoxyuridine 5'-triphosphate:oxydized-thioredoxin 2'-oxidoreductase (EC 1.17.4.2), encoded by 1598_._291_._peg_._1631.
- ATP + dUDP <=> ADP + dUTP in the cytosol. ATP:dUDP phosphotransferase (EC 2.7.4.6), encoded by 1598_._291_._peg_._414.
- H2O + dUTP => PPi + 2 H+ + dUMP in the cytosol. dUTP nucleotidohydrolase (EC 3.6.1.19, 3.6.1.23), encoded by 1598_._291_._peg_._956.
- ATP + Deoxyuridine <=> ADP + H+ + dUMP in the cytosol. ATP:deoxyuridine 5'-phosphotransferase (EC 2.7.1.21), encoded by 1598_._291_._peg_._83.
- ATP + H+ + dUMP <=> ADP + dUDP in the cytosol. ATP:dUMP phosphotransferase (EC 2.7.4.4, 2.7.4.9), encoded by 1598_._291_._peg_._1980 or 1598_._291_._peg_._922.
- H2O + dUMP => Phosphate + Deoxyuridine in the cytosol. 2'-Deoxyuridine 5'-monophosphate phosphohydrolase (EC 3.1.3.5), encoded by 1598_._291_._peg_._1019.
- Phosphate + Deoxyuridine <=> Uracil + deoxyribose-1-phosphate in the cytosol. deoxyuridine:orthophosphate 2-deoxy-D-ribosyltransferase (EC 2.4.2.1, 2.4.2.23, 2.4.2.3), encoded by 1598_._291_._peg_._501 or 1598_._291_._peg_._502.
- NAD + Hydrouracil <=> NADH + H+ + Uracil in the cytosol. 5,6-Dihydrouracil:NAD+ oxidoreductase (EC 1.3.1.1), encoded by 1598_._291_._peg_._327.
- Uracil + ribose-5-phosphate => H2O + Pseudouridine 5'-phosphate in the cytosol. uracil hydro-lyase (adding D-ribose 5-phosphate;pseudouridine-5'-phosphate-forming) (EC 3.2.-.-, 4.2.1.70), encoded by 1598_._291_._peg_._1282 and 1598_._291_._peg_._192.
- Uracil + PRPP => PPi + H+ + UMP in the cytosol. UMP:diphosphate phospho-alpha-D-ribosyltransferase (EC 2.4.2.9), encoded by 1598_._291_._peg_._678 and 1598_._291_._peg_._78.
- H2O + UMP => Phosphate + Uridine in the cytosol. Uridine 5'-monophosphate phosphohydrolase (EC 3.1.3.5), encoded by 1598_._291_._peg_._1019.
- Phosphate + Uridine <=> Uracil + Ribose 1-phosphate in the cytosol. Uridine:phosphate alpha-D-ribosyltransferase (EC 2.4.2.2, 2.4.2.3), encoded by 1598_._291_._peg_._502.
- Phosphate + Cytidine <=> Cytosine + Ribose 1-phosphate in the cytosol. Cytidine:orthophosphate alpha-D-ribosyltransferase (EC 2.4.2.2), encoded by 1598_._291_._peg_._502.
- H2O + H+ + Cytosine => NH3 + Uracil in the cytosol. Cytosine aminohydrolase (EC 3.5.4.1), encoded by 1598_._291_._peg_._1308.
- GTP + Uridine <=> GDP + H+ + UMP in the cytosol. GTP:uridine 5'-phosphotransferase (EC 2.7.1.48), encoded by 1598_._291_._peg_._544.
- ATP + H+ + UMP <=> ADP + UDP in the cytosol. ATP:UMP phosphotransferase (EC 2.7.4.14, 2.7.4.22, 2.7.4.4), encoded by 1598_._291_._peg_._1105 or (1598_._291_._peg_._1980 or 1598_._291_._peg_._922).
- ATP + Uridine <=> ADP + H+ + UMP in the cytosol. ATP:uridine 5'-phosphotransferase (EC 2.7.1.48), encoded by 1598_._291_._peg_._544.
- ITP + Uridine <=> H+ + IDP + UMP in the cytosol. ITP:uridine 5'-phosphotransferase (EC 2.7.1.48), encoded by 1598_._291_._peg_._544.
- ITP + Cytidine <=> CMP + H+ + IDP in the cytosol. ITP:cytidine 5'-phosphotransferase (EC 2.7.1.48), encoded by 1598_._291_._peg_._197.
- 5-10-Methylenetetrahydrofolate + dUMP => dTMP + Dihydrofolate in the cytosol. 5,10-Methylenetetrahydrofolate:dUMP C-methyltransferase (EC 2.1.1.45), encoded by 1598_._291_._peg_._204.
- H2O + dTMP => Phosphate + Thymidine in the cytosol. Thymidylate 5'-phosphohydrolase (EC 3.1.3.35, 3.1.3.5), encoded by 1598_._291_._peg_._1019.
- ATP + Thymidine <=> ADP + H+ + dTMP in the cytosol. ATP:thymidine 5'-phosphotransferase (EC 2.7.1.21), encoded by 1598_._291_._peg_._83.
- ATP + H+ + dTMP <=> ADP + dTDP in the cytosol. ATP:dTMP phosphotransferase (EC 2.7.4.12, 2.7.4.13, 2.7.4.9), encoded by 1598_._291_._peg_._1691.
- ATP + dTDP <=> ADP + TTP in the cytosol. ATP:dTDP phosphotransferase (EC 2.7.4.6), encoded by 1598_._291_._peg_._414.
- UDP + trdrd => H2O + dUDP + trdox in the cytosol. 2'-Deoxyuridine 5'-diphosphate:oxidized-thioredoxin 2'-oxidoreductase (EC 1.17.4.1), encoded by 1598_._291_._peg_._1683 and 1598_._291_._peg_._1684 and 1598_._291_._peg_._1729.
- ATP + CDP <=> ADP + CTP in the cytosol. ATP:CDP phosphotransferase (EC 2.7.4.6), encoded by 1598_._291_._peg_._414.
- ATP + NH3 + UTP <=> ADP + Phosphate + CTP + 2 H+ in the cytosol. UTP:ammonia ligase(ADP-forming) (EC 6.3.4.2), encoded by 1598_._291_._peg_._441 or 1598_._291_._peg_._2107.
- H2O + dCMP => Phosphate + Deoxycytidine in the cytosol. 2'-Deoxycytidine 5'-monophosphate phosphohydrolase (EC 3.1.3.-, 3.1.3.5), encoded by 1598_._291_._peg_._1019.
- H2O + H+ + Deoxycytidine => NH3 + Deoxyuridine in the cytosol. Deoxycytidine aminohydrolase (EC 3.5.4.14, 3.5.4.5), encoded by 1598_._291_._peg_._930.
- H2O + H+ + dCMP => NH3 + dUMP in the cytosol. dCMP aminohydrolase (EC 3.5.4.12), encoded by 1598_._291_._peg_._316.
- PRPP + Orotate => PPi + H+ + Orotidylic acid in the cytosol. Orotidine-5'-phosphate:diphosphate phospho-alpha-D-ribosyl-transferase (EC 2.4.2.10), encoded by 1598_._291_._peg_._488 or 1598_._291_._peg_._466.
- H+ + Orotidylic acid => CO2 + UMP in the cytosol. orotidine-5'-phosphate carboxy-lyase (UMP-forming) (EC 4.1.1.23), encoded by 1598_._291_._peg_._489.
- H2O + S-Dihydroorotate <=> H+ + N-Carbamoyl-L-aspartate in the cytosol. (S)-Dihydroorotate amidohydrolase (EC 3.5.2.3), encoded by 1598_._291_._peg_._491.
- H2O + CMP => Phosphate + Cytidine in the cytosol. Cytidine-5'-monophosphate phosphohydrolase (EC 3.1.3.5, 3.1.3.91), encoded by 1598_._291_._peg_._1019.
- GTP + Cytidine <=> GDP + CMP + H+ in the cytosol. GTP:cytidine 5'-phosphotransferase (EC 2.7.1.-, 2.7.1.48), encoded by 1598_._291_._peg_._544.
- ATP + Cytidine <=> ADP + CMP + H+ in the cytosol. ATP:cytidine 5'-phosphotransferase (EC 2.7.1.-, 2.7.1.213, 2.7.1.48), encoded by 1598_._291_._peg_._544.
- UTP + Cytidine <=> UDP + CMP + H+ in the cytosol. UTP:cytidine 5'-phosphotransferase (EC 2.7.1.48), encoded by 1598_._291_._peg_._544.
- H2O + H+ + Cytidine => NH3 + Uridine in the cytosol. Cytidine aminohydrolase (EC 3.5.4.5), encoded by 1598_._291_._peg_._930.
- H2O + H+ + 5-Methylcytosine => NH3 + Thymine in the cytosol. 5-Methylcytosine aminohydrolase (EC 3.5.4.1), encoded by 1598_._291_._peg_._1308.
- NAD + Dihydrothymine <=> NADH + H+ + Thymine in the cytosol. 5,6-Dihydrothymine:NAD+ oxidoreductase (EC 1.3.1.1), encoded by 1598_._291_._peg_._327.
- H2O + 2 ATP + L-Glutamine + H2CO3 => 2 ADP + Phosphate + L-Glutamate + 2 H+ + Carbamoylphosphate in the cytosol. hydrogen-carbonate:L-glutamine amido-ligase (ADP-forming, carbamate-phosphorylating) (EC 6.3.5.5), encoded by (1598_._291_._peg_._1283 or 1598_._291_._peg_._1973) and (1598_._291_._peg_._1284 or 1598_._291_._peg_._1974).
- L-Aspartate + Carbamoylphosphate => Phosphate + H+ + N-Carbamoyl-L-aspartate in the cytosol. Carbamoyl-phosphate:L-aspartate carbamoyltransferase (EC 2.1.3.2), encoded by 1598_._291_._peg_._492.
- ATP + UDP <=> ADP + UTP in the cytosol. ATP:UDP phosphotransferase (EC 2.7.4.6), encoded by 1598_._291_._peg_._414.
- H2O + ATP + L-Glutamine + UTP => ADP + Phosphate + L-Glutamate + CTP + 2 H+ in the cytosol. UTP:L-glutamine amido-ligase (ADP-forming) (EC 6.3.4.2), encoded by 1598_._291_._peg_._441 or 1598_._291_._peg_._2107.

Genes: 1598_._291_._peg_._197, 1598_._291_._peg_._414, 1598_._291_._peg_._1019, 1598_._291_._peg_._1631, 1598_._291_._peg_._489, 1598_._291_._peg_._1308, 1598_._291_._peg_._316, 1598_._291_._peg_._488, 1598_._291_._peg_._466, 1598_._291_._peg_._491, 1598_._291_._peg_._544, 1598_._291_._peg_._83, 1598_._291_._peg_._327, 1598_._291_._peg_._1282, 1598_._291_._peg_._192, 1598_._291_._peg_._678, 1598_._291_._peg_._78, 1598_._291_._peg_._441, 1598_._291_._peg_._2107, 1598_._291_._peg_._492, 1598_._291_._peg_._1283, 1598_._291_._peg_._1973, 1598_._291_._peg_._1284, 1598_._291_._peg_._1974, 1598_._291_._peg_._502, 1598_._291_._peg_._1980, 1598_._291_._peg_._922, 1598_._291_._peg_._930, 1598_._291_._peg_._1683, 1598_._291_._peg_._1684, 1598_._291_._peg_._1729, 1598_._291_._peg_._1105, 1598_._291_._peg_._501, 1598_._291_._peg_._956, 1598_._291_._peg_._1691, 1598_._291_._peg_._1247, 1598_._291_._peg_._1875, 1598_._291_._peg_._204